Eremothecium_SEED_model (BioSystemsUM/merlinv4_paper): genome-scale metabolic model of an organism or community that the file does not name
File cvulgaris_microbe.sbml in the GitHub repository BioSystemsUM/merlinv4_paper.

The model has 1258 reactions, 1423 metabolites and 760 genes. Metabolites by compartment: cytosol_0 1271, extracellular_0 152.
The model file names no subsystems; reactions are grouped by the subsystem or pathway that their identifiers have in BiGG, VMH, KEGG or MetaCyc, so a group may be only a fragment of its pathway.

Subsystems (reactions, genes):
- Reactions with no subsystem: 317, 289
- Transport: 84, 52
- Exchange and demand reactions: 79, 0
- Purine metabolism: 54, 54
- Pyrimidine metabolism: 38, 41
- Porphyrin and chlorophyll metabolism: 31, 23
- Arginine and proline metabolism: 29, 39
- Fatty acid biosynthesis: 29, 22
- Glycolysis / Gluconeogenesis: 23, 51
- Glycine, serine and threonine metabolism: 23, 40
- Cysteine and methionine metabolism: 22, 25
- Valine, leucine and isoleucine degradation: 21, 18
- Alanine, aspartate and glutamate metabolism: 20, 29
- Metabolism of xenobiotics by cytochrome P450: 19, 2
- Lipopolysaccharide biosynthesis: 18, 4
- Starch and sucrose metabolism: 14, 21
- Histidine metabolism: 14, 22
- Terpenoid backbone biosynthesis: 14, 15
- Phenylalanine, tyrosine and tryptophan biosynthesis: 14, 14
- Nicotinate and nicotinamide metabolism: 13, 16
- Ubiquinone and other terpenoid-quinone biosynthesis: 12, 22
- Pantothenate and CoA biosynthesis: 11, 10
- Fatty acid elongation: 11, 7
- Pentose phosphate pathway: 11, 15
- Folate biosynthesis: 10, 7
- Citrate cycle (TCA cycle): 10, 15
- Biosynthesis of unsaturated fatty acids: 10, 1
- One carbon pool by folate: 10, 8
- Vitamin B6 metabolism: 9, 10
- Amino sugar and nucleotide sugar metabolism: 9, 13
- Galactose metabolism: 9, 14
- Glutathione metabolism: 8, 14
- Lysine degradation: 8, 6
- Propanoate metabolism: 8, 6
- Pentose and glucuronate interconversions: 8, 10
- beta-Alanine metabolism: 7, 18
- Riboflavin metabolism: 7, 9
- Phenylalanine metabolism: 7, 7
- Valine, leucine and isoleucine biosynthesis: 7, 5
- Naphthalene degradation: 7, 2
- Pyruvate metabolism: 7, 13
- Tryptophan metabolism: 6, 4
- Lysine biosynthesis: 6, 4
- Streptomycin biosynthesis: 6, 5
- Glyoxylate and dicarboxylate metabolism: 6, 10
- Thiamine metabolism: 5, 5
- Phenylpropanoid biosynthesis: 5, 2
- Fructose and mannose metabolism: 5, 6
- Inositol phosphate metabolism: 5, 7
- Tyrosine metabolism: 5, 6
- Glycerophospholipid metabolism: 5, 5
- Benzoate degradation: 4, 3
- Drug metabolism - cytochrome P450: 4, 2
- Taurine and hypotaurine metabolism: 4, 6
- Fatty Acid Degradation: 4, 9
- Atrazine degradation: 4, 2
- Steroid biosynthesis: 4, 2
- Carbon fixation in photosynthetic organisms: 4, 8
- Peptidoglycan biosynthesis: 4, 1
- Glycerolipid metabolism: 4, 9
- Limonene and pinene degradation: 3, 2
- Methane metabolism: 3, 11
- Geraniol degradation: 3, 1
- Synthesis and degradation of ketone bodies: 3, 3
- Anthocyanin biosynthesis: 3, 1
- Isoquinoline alkaloid biosynthesis: 3, 1
- Chloroalkane and chloroalkene degradation: 3, 3
- Nitrogen metabolism: 3, 5
- D-Glutamine and D-glutamate metabolism: 3, 1
- Sphingolipid metabolism: 2, 5
- Caprolactam degradation: 2, 2
- Chlorocyclohexane and chlorobenzene degradation: 2, 1
- Tropane, piperidine and pyridine alkaloid biosynthesis: 2, 2
- Phosphonate and phosphinate metabolism: 2, 2
- Arachidonic acid metabolism: 2, 3
- superpathway of chorismate metabolism: 2, 1
- Polycyclic aromatic hydrocarbon degradation: 2, 1
- Butanoate metabolism: 2, 9
- sophoraflavanone G biosynthesis: 2, 2
- Fluorobenzoate degradation: 2, 2
- Biotin metabolism: 2, 2
- adenosylcobalamin biosynthesis II (aerobic): 2, 1
- aerobic respiration I (cytochrome c): 2, 11
- Carotenoid biosynthesis: 2, 2
- Sulfur metabolism: 2, 3
- Glycosphingolipid biosynthesis - ganglio series: 2, 7
- long-chain fatty acid activation: 2, 8
- Drug metabolism - other enzymes: 2, 3
- Lipid A-core biosynthesis (E. coli K-12): 2, 0
- D-Alanine metabolism: 2, 0
- Biosynthesis of siderophore group nonribosomal peptides: 1, 2
- thiocyanate degradation II: 1, 1
- Flavone and flavonol biosynthesis: 1, 1
- homospermidine biosynthesis: 1, 1
- (aminomethyl)phosphonate degradation: 1, 2
- anaerobic aromatic compound degradation (Thauera aromatica): 1, 1
- Ascorbate and aldarate metabolism: 1, 2
- Cyanoamino acid metabolism: 1, 1
- Primary bile acid biosynthesis: 1, 1
- Steroid hormone biosynthesis: 1, 1
- citrate lyase activation: 1, 1
- superpathway of phospholipid biosynthesis I (bacteria): 1, 1
- Aminobenzoate degradation: 1, 1
- acetyl-CoA fermentation to butanoate II: 1, 1
- Indole alkaloid biosynthesis: 1, 1
- superoxide radicals degradation: 1, 4
- choline-O-sulfate degradation: 1, 1
- rubber biosynthesis: 1, 3
- heterolactic fermentation: 1, 1
- superpathway of phospholipid biosynthesis II (plants): 1, 1
- ATP biosynthesis: 1, 6
- lactose degradation II: 1, 5
- ophiobolin F biosynthesis: 1, 1
- Retinol metabolism: 1, 1
- L-lysine biosynthesis V: 1, 1
- L-valine degradation I: 1, 1
- Carbon fixation pathways in prokaryotes: 1, 7
- superpathway of cytosolic glycolysis (plants), pyruvate dehydrogenase and TCA cycle: 1, 2
- Styrene degradation: 1, 1
- trehalose biosynthesis I: 1, 2
- sedoheptulose bisphosphate bypass: 1, 3
- L-cysteine degradation III: 1, 1
- pentose phosphate pathway (oxidative branch) I: 1, 2
- beta-alanine biosynthesis II: 1, 1
- 2'-deoxymugineic acid phytosiderophore biosynthesis: 1, 3
- superpathway of ergosterol biosynthesis I: 1, 0
- superpathway of (Kdo)2-lipid A biosynthesis: 1, 0

Biomass reaction GramNegativeBiomass auto biomass: 0.00309647 Riboflavin + 0.00309647 Heme + 0.00309647 CoA + 0.127801 L-Methionine + 0.179456 L-Serine + 0.00309647 ACP + 0.0841036 CTP + 0.00309647 5-Methyltetrahydrofolate + 0.184355 L-Proline + 0.00309647 Cu2+ + 0.0160207 TTP + 0.00309647 K+ + 0.0908319 UTP + 0.00309647 Co2+ + 0.00309647 Sulfate + 0.00309647 fe3 + 0.010648 Dianteisoheptadecanoylphosphatidylethanolamine + 0.010648 Dianteisoheptadecanoylphosphatidylglycerol + 0.0160207 dATP + 35.5403 H2O + DNA replication + 0.219088 L-Glutamine + 0.427934 L-Alanine + 0.50987 Glycine + 0.00309647 NAD + 0.00309647 Mg + 0.352233 L-Valine + 0.010648 Stearoylcardiolipin (B. subtilis) + 0.010648 phosphatidylethanolamine dioctadecanoyl + 0.00309647 Mn2+ + 0.00309647 S-Adenosyl-L-methionine + 0.00309647 Tetrahydrofolate + 0.200831 L-Asparagine + 0.0792636 L-Histidine + 40.1102 ATP + 0.0761465 L-Cysteine + 0.010648 Anteisoheptadecanoylcardiolipin (B. subtilis) + 0.00309647 2-Demethylmenaquinone 8 + 0.00309647 10-Formyltetrahydrofolate + 0.0250106 core oligosaccharide lipid A + 0.285438 L-Lysine + 0.246697 L-Arginine + 0.219088 L-Glutamate + 0.00309647 FAD + 0.375389 L-Leucine + 0.00309647 Menaquinone 8 + 0.00309647 GSH + 0.00309647 Fe2+ + 0.135407 GTP + 0.0472019 L-Tryptophan + 0.0250106 Bactoprenyl diphosphate + 0.00309647 Calomide + 0.00309647 Putrescine + 0.211073 L-Threonine + 0.00309647 Zn2+ + 0.00309647 Spermidine + 0.010648 Diisoheptadecanoylphosphatidylglycerol + 0.00309647 Ca2+ + 0.0250106 Peptidoglycan polymer (n subunits) + 0.00309647 Siroheme + 0.010648 Phosphatidylglycerol dioctadecanoyl + 0.010648 Diisoheptadecanoylphosphatidylethanolamine + Protein biosynthesis + 0.200831 L-Aspartate + 0.120677 L-Tyrosine + 0.010648 Isoheptadecanoylcardiolipin (B. subtilis) + 0.0160207 dCTP + 0.154519 L-Phenylalanine + 0.00309647 Ubiquinone-8 + 0.00309647 TPP + 0.00309647 Cl- + 0.0160207 dGTP + RNA transcription + 0.241799 L-Isoleucine + 0.00309647 NADP + 0.00309647 Pyridoxal phosphate => 0.484601 PPi + 40 ADP + 0.00309647 Cobinamide + 0.0250106 Peptidoglycan polymer (n-1 subunits) + Biomass + 0.00309647 Dimethylbenzimidazole + 0.00309647 apo-ACP + 40 H+ + 39.9969 Phosphate